One subsystem of SRR22360833_bin.5 (ParkinsonLab/Chicken_microbiome), a genome-scale metabolic model of an organism or community that the file does not name: 14 reactions.
The model file names no subsystems; reactions are grouped by the subsystem or pathway that their identifiers have in BiGG, VMH, KEGG or MetaCyc, so a group may be only a fragment of its pathway.

reaction | equation | compartment | EC | gene rule | PMID
ATP:UDP phosphotransferase | ATP + UDP ⇌ ADP + UTP | cytosol | 2.7.4.6 | - | -
UTP:ammonia ligase(ADP-forming) | ATP + NH3 + UTP → Phosphate + ADP + 2 H+ + CTP | cytosol | 6.3.4.2 | - | -
ATP:CMP phosphotransferase | ATP + H+ + CMP → ADP + CDP | cytosol | 2.7.4.14, 2.7.4.25 | - | -
Carbamoyl-phosphate:L-aspartate carbamoyltransferase | L-Aspartate + Carbamoylphosphate ⇌ Phosphate + H+ + N-Carbamoyl-L-aspartate | cytosol | 2.1.3.2 | - | -
(S)-Dihydroorotate amidohydrolase | H2O + S-Dihydroorotate ⇌ H+ + N-Carbamoyl-L-aspartate | cytosol | 3.5.2.3 | - | -
ATP:dUMP phosphotransferase | ATP + H+ + dUMP ⇌ ADP + dUDP | cytosol | 2.7.4.12, 2.7.4.13, 2.7.4.9 | - | -
5,10-methylenetetrahydrofolate,NADPH:dUMP C-methyltransferase | 5-10-Methylenetetrahydrofolate + dUMP + FADH2 → H+ + Tetrahydrofolate + FAD + dTMP | cytosol | 2.1.1.148 | - | -
ATP:dTMP phosphotransferase | ATP + H+ + dTMP ⇌ ADP + dTDP | cytosol | 2.7.4.12, 2.7.4.13, 2.7.4.9 | - | -
ATP:dTDP phosphotransferase | ATP + dTDP ⇌ ADP + TTP | cytosol | 2.7.4.6 | - | -
2'-Deoxyuridine 5'-diphosphate:oxidized-thioredoxin 2'-oxidoreductase | UDP + trdrd → H2O + trdox + dUDP | cytosol | 1.17.4.1 | - | -
Fumarate dependent DHORD | Fumarate + S-Dihydroorotate → Orotate + Succinate | cytosol | 1.3.98.1, 1.3.3.1 | - | -
Orotidine-5'-phosphate:diphosphate phospho-alpha-D-ribosyl-transferase | PRPP + Orotate → PPi + H+ + Orotidylic acid | cytosol | 2.4.2.10 | - | -
orotidine-5'-phosphate carboxy-lyase (UMP-forming) | H+ + Orotidylic acid → CO2 + UMP | cytosol | 4.1.1.23 | - | -
ATP:UMP phosphotransferase | ATP + H+ + UMP ⇌ ADP + UDP | cytosol | 2.7.4.22, 2.7.4.14, 2.7.4.5 | - | -

Subsystem: Pyrimidine metabolism